One subsystem of SRR9274614.asm1 (Gibbons-Lab/2021_microbiome_course_data), a genome-scale metabolic model of an organism or community that the file does not name: 65 reactions and 2 genes.
The model file names no subsystems; reactions are grouped by the subsystem or pathway that their identifiers have in BiGG, VMH, KEGG or MetaCyc, so a group may be only a fragment of its pathway.

1. (R)-Propane-1,2-diol transport via diffusion (extracellular to periplasm)
   (R)-Propane-1,2-diol [extracellular space] <=> (R)-Propane-1,2-diol [periplasm]
   MetaNetX MNXR94683

2. 3AMP transport via diffusion (extracellular to periplasm)
   3 AMP [extracellular space] <=> 3 AMP [periplasm]
   MetaNetX MNXR94857

3. 3CMP transport via diffusion (extracellular to periplasm)
   3 CMP [extracellular space] <=> 3 CMP [periplasm]
   MetaNetX MNXR94861

4. 3GMP transport via diffusion (extracellular to periplasm)
   Guanosine 3 phosphate [extracellular space] <=> Guanosine 3 phosphate [periplasm]
   MetaNetX MNXR94868

5. 3UMP transport via diffusion (extracellular to periplasm)
   3 UMP [extracellular space] <=> 3 UMP [periplasm]
   MetaNetX MNXR94983

6. 5-Dehydro-D-gluconate transport via diffusion (extracellular to periplasm)
   5-Dehydro-D-gluconate [extracellular space] <=> 5-Dehydro-D-gluconate [periplasm]
   MetaNetX MNXR95067

7. 4-aminobutyrate transport via diffusion (extracellular to periplasm)
   4-Aminobutanoate [extracellular space] <=> 4-Aminobutanoate [periplasm]
   Rhea 35035, 35036; MetaNetX MNXR94993

8. N-Acetyl-D-glucosamine transport via diffusion (extracellular to periplasm)
   N-Acetyl-D-glucosamine [extracellular space] <=> N-Acetyl-D-glucosamine [periplasm]
   MetaNetX MNXR95252

9. Adenine transport via diffusion (extracellular to periplasm)
   Adenine [extracellular space] <=> Adenine [periplasm]
   MetaNetX MNXR95445

10. D-alanyl-D-alanine (DalaDala) transport via diffusion (extracellular to periplasm)
   D-Alanyl-D-alanine [extracellular space] <=> D-Alanyl-D-alanine [periplasm]
   MetaNetX MNXR95679

11. L-alanine transport via diffusion (extracellular to periplasm)
   L-Alanine [extracellular space] <=> L-Alanine [periplasm]
   MetaNetX MNXR95706

12. AMP transport via diffusion (extracellular to periplasm)
   AMP [extracellular space] <=> AMP [periplasm]
   MetaNetX MNXR95830

13. GlcNAc-anhMurNAc transport via diffusion (extracellular to periplasm)
   N-Acetyl-D-glucosamine(anhydrous)N-Acetylmuramic acid [extracellular space] <=> N-Acetyl-D-glucosamine(anhydrous)N-Acetylmuramic acid [periplasm]
   MetaNetX MNXR95839

14. L-asparagine transport via diffusion (extracellular to periplasm)
   L-Asparagine [extracellular space] <=> L-Asparagine [periplasm]
   MetaNetX MNXR96069

15. L-aspartate transport via diffusion (extracellular to periplasm)
   L-Aspartate [extracellular space] <=> L-Aspartate [periplasm]
   MetaNetX MNXR96107

16. Beta-alanine transport via diffusion (extracellular to periplasm)
   Beta-Alanine [extracellular space] <=> Beta-Alanine [periplasm]
   MetaNetX MNXR95682

17. Calcium (Ca+2) transport via diffusion (extracellular to periplasm), EC 3.6.3.8
   Calcium [extracellular space] <=> Calcium [periplasm]
   Rhea 29671, 29672; MetaNetX MNXR96436

18. Cadmium (Cd+2) transport via diffusion (extracellular to periplasm)
   Cadmium [extracellular space] <=> Cadmium [periplasm]
   Rhea 28707, 28708; MetaNetX MNXR96499

19. Choline transport via diffusion (extracellular to periplasm)
   Choline [extracellular space] <=> Choline [periplasm]
   Rhea 32751, 32752; MetaNetX MNXR96693

20. Cellobiose transport transport via diffusion extracellular to periplasm
   Cellobiose [extracellular space] <=> Cellobiose [periplasm]
   MetaNetX MNXR96760

21. Chloride (Cl-1) transport via diffusion (extracellular to periplasm)
   Chloride [extracellular space] <=> Chloride [periplasm]
   Rhea 29823, 29824; MetaNetX MNXR96797

22. CMP transport via diffusion (extracellular to periplasm)
   CMP [extracellular space] <=> CMP [periplasm]
   MetaNetX MNXR96806

23. CO2 transport via diffusion (extracellular to periplasm)
   CO2 [extracellular space] <=> CO2 [periplasm]
   Genes: none (spontaneous)
   MetaNetX MNXR96810

24. D-serine transport via diffusion (extracellular to periplasm)
   D-Serine [extracellular space] <=> D-Serine [periplasm]
   Rhea 29455, 29456; MetaNetX MNXR97799

25. Ethanolamine transport via diffusion (extracellular)
   Ethanolamine [extracellular space] <=> Ethanolamine [periplasm]
   Rhea 32747, 32748; MetaNetX MNXR97974

26. Iron (II) transport via diffusion (extracellular to periplasm)
   Fe2+ [extracellular space] <=> Fe2+ [periplasm]
   Genes: k141_73_88
   Rhea 28486, 28487; MetaNetX MNXR99505

27. D-glucose 1-phosphate transport via diffusion
   D-Glucose 1-phosphate [extracellular space] <=> D-Glucose 1-phosphate [periplasm]
   MetaNetX MNXR99849

28. Glycero-3-phosphoethanolamine transport via diffusion (extracellular to periplasm)
   Sn-Glycero-3-phosphoethanolamine [extracellular space] <=> Sn-Glycero-3-phosphoethanolamine [periplasm]
   MetaNetX MNXR99884

29. D-gluconate transport via diffusion (extracellular to periplasm)
   D-Gluconate [extracellular space] <=> D-Gluconate [periplasm]
   MetaNetX MNXR100210

30. L-glutamine transport via diffusion (extracellular to periplasm)
   L-Glutamine [extracellular space] <=> L-Glutamine [periplasm]
   MetaNetX MNXR100259

31. Glycerol-2-phosphate transport via diffusion (extracellular to periplasm)
   Glycerol 2-phosphate [extracellular space] <=> Glycerol 2-phosphate [periplasm]
   MetaNetX MNXR100319

32. GMP transport via diffusion (extracellular to periplasm)
   GMP [extracellular space] <=> GMP [periplasm]
   MetaNetX MNXR100386

33. H2O transport via diffusion (extracellular to periplasm)
   H2O [extracellular space] <=> H2O [periplasm]
   Genes: none (spontaneous)
   Rhea 29667, 29668; MetaNetX MNXR98641

34. L-histidine transport via diffusion (extracellular to periplasm)
   L-Histidine [extracellular space] <=> L-Histidine [periplasm]
   MetaNetX MNXR100649

35. L-idonate transport via diffusion (extracellular to periplasm)
   L-Idonate [extracellular space] <=> L-Idonate [periplasm]
   MetaNetX MNXR100804

36. L-isoleucine transport via diffusion (extracellular to periplasm)
   L-Isoleucine [extracellular space] <=> L-Isoleucine [periplasm]
   MetaNetX MNXR100824

37. L-lysine transport via diffusion (extracellular to periplasm)
   L-Lysine [extracellular space] <=> L-Lysine [periplasm]
   MetaNetX MNXR101269

38. Methanol transport via diffusion (extracellular to periplasm)
   Methanol [extracellular space] <=> Methanol [periplasm]
   Genes: none (spontaneous)
   Rhea 34871, 34872; MetaNetX MNXR101464

39. D-methionine transport via diffusion (extracellular to periplasm)
   D-Methionine [extracellular space] <=> D-Methionine [periplasm]
   Rhea 34911, 34912; MetaNetX MNXR101473

40. L-methionine transport via diffusion (extracellular to periplasm)
   L-Methionine [extracellular space] <=> L-Methionine [periplasm]
   MetaNetX MNXR101493

41. Magnesium (Mg+2) transport via diffusion (extracellular to periplasm)
   Magnesium [extracellular space] <=> Magnesium [periplasm]
   Rhea 29827, 29828; MetaNetX MNXR101507

42. S-methyl-L-methionine transport via diffusion (extracellular to periplasm)
   S-Methyl-L-methionine [extracellular space] <=> S-Methyl-L-methionine [periplasm]
   MetaNetX MNXR101659

43. Ammonia transport via diffusion (extracellular to periplasm)
   Ammonium [extracellular space] <=> Ammonium [periplasm]
   Genes: none (spontaneous)
   Rhea 28747, 28748; MetaNetX MNXR101950

44. Oxygen transport via diffusion (extracellular to periplasm)
   O2 [extracellular space] <=> O2 [periplasm]
   Genes: none (spontaneous)
   MetaNetX MNXR102090

45. Phenethylacetaldehyde transport via diffusion (extracellular to periplasm)
   Phenylacetaldehyde [extracellular space] <=> Phenylacetaldehyde [periplasm]
   MetaNetX MNXR102312

46. Phenethylamine transport via diffusion (extracellular to periplasm)
   Phenethylamine [extracellular space] <=> Phenethylamine [periplasm]
   Rhea 29743, 29744; MetaNetX MNXR102462

47. Propionate transport via diffusion
   Propionate (n-C3:0) [extracellular space] <=> Propionate (n-C3:0) [periplasm]
   MetaNetX MNXR103094

48. Phosphonate transport via diffusion (extracellular to periplasm)
   Phosphonate [extracellular space] <=> Phosphonate [periplasm]
   MetaNetX MNXR103151

49. L-proline transport via diffusion (extracellular to periplasm)
   L-Proline [extracellular space] <=> L-Proline [periplasm]
   MetaNetX MNXR103213

50. Phospho-L-serine transport via diffusion (extracellular to periplasm)
   O-Phospho-L-serine [extracellular space] <=> O-Phospho-L-serine [periplasm]
   MetaNetX MNXR103246

51. Putrescine transport via diffusion (extracellular to periplasm)
   Putrescine [extracellular space] <=> Putrescine [periplasm]
   MetaNetX MNXR103339

52. Ribose 5-phosphate transport via diffusion (extracellular to periplasm)
   Alpha-D-Ribose 5-phosphate [extracellular space] <=> Alpha-D-Ribose 5-phosphate [periplasm]
   MetaNetX MNXR103411

53. Raffinose transport transport via diffusion extracellular to periplasm
   Raffinose [extracellular space] <=> Raffinose [periplasm]
   MetaNetX MNXR103418

54. Shikimate transport via diffusion (extracellular to periplasm)
   Shikimate [extracellular space] <=> Shikimate [periplasm]
   MetaNetX MNXR104394

55. Sulfite transport via diffusion (extracellular to periplasm)
   Sulfite [extracellular space] <=> Sulfite [periplasm]
   MetaNetX MNXR104460

56. Sucrose transport transport via diffusion (extracellular to periplasm)
   Sucrose [extracellular space] <=> Sucrose [periplasm]
   MetaNetX MNXR104641

57. Sucrose transport via permease
   Sucrose [periplasm] => Sucrose [cytosol]
   Genes: k141_42_184
   MetaNetX MNXR104641

58. Tetrathionate transport via diffusion extracellular to periplasm
   Tetrathionate [extracellular space] <=> Tetrathionate [periplasm]
   MetaNetX MNXR104796

59. Phospho-L-threonine transport via diffusion (extracellular to periplasm)
   L-Threonine O-3-phosphate [extracellular space] <=> L-Threonine O-3-phosphate [periplasm]
   MetaNetX MNXR104845

60. UMP transport via diffusion (extracellular to periplasm)
   UMP [extracellular space] <=> UMP [periplasm]
   Rhea 27926, 27927; MetaNetX MNXR105127

61. Uric acid transport
   Urate [extracellular space] <=> Urate [periplasm]

62. Uracil transport via diffusion (extracellular to periplasm)
   Uracil [extracellular space] <=> Uracil [periplasm]
   Rhea 27318, 27319; MetaNetX MNXR105147

63. L-valine transport via diffusion (extracellular to periplasm)
   L-Valine [extracellular space] <=> L-Valine [periplasm]
   Rhea 29703, 29704; MetaNetX MNXR105190

64. Xanthine transport via diffusion (extracellular to periplasm)
   Xanthine [extracellular space] <=> Xanthine [periplasm]
   MetaNetX MNXR105226

65. D-xylose transport via diffusion (extracellular to periplasm)
   D-Xylose [extracellular space] <=> D-Xylose [periplasm]
   MetaNetX MNXR105270

Genes: k141_73_88, k141_42_184

Subsystem: Transport, Outer Membrane Porin